One subsystem of filtered-Reactions.tbl (DriesClose/Validation-PaRMMoSaHN), a genome-scale metabolic model of an organism or community that the file does not name: 8 reactions and 8 genes.

reaction | equation | compartment | EC | gene rule | PMID
Phosphoenolpyruvate:UDP-N-acetyl-D-glucosamine 1-carboxyvinyl-transferase | Phosphoenolpyruvate + UDP-N-acetylglucosamine -> Phosphate + UDP-N-acetylglucosamine enolpyruvate | cytosol | 2.5.1.7 | BCPNCO_14650 or BCPNCO_18065 | -
UDP-N-acetylmuramate:NADP+ oxidoreductase | H+ + NADH + UDP-N-acetylglucosamine enolpyruvate -> NAD + UDP-MurNAc | cytosol | 1.3.1.98, 1.1.1.158 | BCPNCO_02790 | -
UDP-N-acetylmuramate:L-alanine ligase (ADP-forming) | ATP + L-Alanine + UDP-MurNAc -> Phosphate + H+ + ADP + UDP-N-acetylmuramoyl-L-alanine | cytosol | 6.3.2.8 | BCPNCO_16485 | -
UDP-N-acetylmuramate:NADP+ oxidoreductase | H+ + NADPH + UDP-N-acetylglucosamine enolpyruvate -> NADP + UDP-MurNAc | cytosol | 1.3.1.98, 1.1.1.158 | BCPNCO_02790 | -
D-AlanineD-Alanine ligase (ADP-forming) | ATP + 2 D-Alanine -> Phosphate + H+ + ADP + Ala-Ala | cytosol | 6.3.2.4 | BCPNCO_14815 | -
UDP-N-acetylmuramoyl-L-alanyl-D-glutamyl-L-lysine:alanyl-D-alanine ligase (ADP-forming) | ATP + Ala-Ala + UDP-N-acetylmuramoyl-L-alanyl-D-glutamyl-L-lysine -> Phosphate + H+ + ADP + UDP-N-acetylmuramoyl-L-alanyl-D-glutamyl-L-lysyl-D-alanyl-D-alanine | cytosol | 6.3.2.10 | BCPNCO_10925 | -
UDP-N-acetylmuramoyl-L-alanyl-D-glutamyl-meso-2,6-diaminoheptanedioate:D-alanyl-D-alanine ligase(ADP-forming) | ATP + Ala-Ala + UDP-N-acetylmuramoyl-L-alanyl-D-gamma-glutamyl-meso-2-6-diaminopimelate -> Phosphate + H+ + ADP + UDP-N-acetylmuramoyl-L-alanyl-D-glutamyl-6-carboxy-L-lysyl-D-alanyl- D-alanine | cytosol | 6.3.2.10 | BCPNCO_10925 | -
UDP-N-acetylmuramoyl-L-alanyl-D-glutamate:(L)-meso-2,6-diaminoheptanedioate gamma-ligase (ADP-forming) | ATP + meso-2,6-Diaminopimelate + UDP-N-acetylmuramoyl-L-alanyl-D-glutamate -> Phosphate + H+ + ADP + UDP-N-acetylmuramoyl-L-alanyl-D-gamma-glutamyl-meso-2-6-diaminopimelate | cytosol | 6.3.2.13 | BCPNCO_10930 or BCPNCO_14420 | -

Genes: BCPNCO_14650, BCPNCO_18065, BCPNCO_14815, BCPNCO_10930, BCPNCO_14420, BCPNCO_02790, BCPNCO_16485, BCPNCO_10925

Subsystem: UDP-N-acetylmuramoyl-pentapeptide biosynthesis III (meso-diaminopimelate containing)